One subsystem of SRR9274780.asm1 (Gibbons-Lab/2021_microbiome_course_data), a genome-scale metabolic model of an organism or community that the file does not name: 4 reactions and 5 genes.
The model file names no subsystems; reactions are grouped by the subsystem or pathway that their identifiers have in BiGG, VMH, KEGG or MetaCyc, so a group may be only a fragment of its pathway.

1. Selenate adenylyltransferase, EC 2.7.7.4
   ATP + H+ + Selenate → Adenylylselenate + Diphosphate  (cytosol)
   Genes: k141_51_27 or (k141_51_28 and k141_51_29)
   MetaNetX MNXR104310

2. Adenylyl-selenate kinase, EC 2.7.1.25
   Adenylylselenate + ATP → 3'-Phosphoadenylylselenate + ADP + H+  (cytosol)
   Genes: k141_51_27 or (k141_51_28 and k141_51_29)
   MetaNetX MNXR95491

3. O3-Acetyl-L-serine acetate-lyase (adding hydrogen sulfide), cytosol, EC 2.5.1.47
   O-Acetyl-L-serine + Selenide → Acetate + Selenocysteine  (cytosol)
   Genes: k141_51_40
   KEGG R03601; MetaNetX MNXR95414

4. Selenocysteine lyase (nadph)
   NADPH + Selenocysteine → L-Alanine + NADP+ + Selenide  (cytosol)
   Genes: k141_19_40
   MetaNetX MNXR104313

Subsystem: Selenoamino acid metabolism